Benzoate degradation in Bacillus atrophaeus ATCC 9372 2
Subsystem of AGORA2 Bacillus atrophaeus ATCC 9372 2, a genome-scale metabolic model of Bacillus atrophaeus ATCC 9372 2, version 2.01. It holds 6 reactions and 6 genes.

reaction | equation | compartment | EC | gene rule | PMID
4-oxalocrotonate tautomerase | 2-Hydroxymuconate ⇌ 4-Oxalocrotonate | cytosol | 5.3.2.6 | AAHT65_RS04650 or BATR722_RS00560 | -
1,2-dihydrodihydroxybenzoate dehydrogenase | cis-1,2-dihydroxycyclohexa-3,5-diene-1-carboxylate + NAD+ → Catechol + CO2 + H+ + NADH | cytosol | 1.3.1.25 | WP_003327126.1 | -
Catechol:oxygen 2,3-oxidoreductase(decyclizing) | Catechol + O2 ⇌ 2-Hydroxymuconate semialdehyde | cytosol | - | WP_004430549.1 | -
benzoylformate carboxy-lyase | Benzoylformate + H+ ⇌ Benzaldehyde + CO2 | cytosol | - | BATR722_RS14520 | -
catechol:oxygen 2,3-oxidoreductase (ring-opening) | 4-Chlorocatechol + O2 ⇌ 5-Chloro-2-hydroxymuconic semialdehyde + H+ | cytosol | - | WP_004430549.1 | -
4-carboxymuconolactone decarboxylase | 2-Carboxy-2,5-dihydro-5-oxofuran-2-acetate + H+ → 5-Oxo-4,5-dihydrofuran-2-acetate + CO2 | cytosol | 4.1.1.44 | WP_004429770.1 | -